Biosynthesis of unsaturated fatty acids in Chlamydia trachomatis serovar L2b (strain UCH-1/proctitis)
Subsystem of Path2Models BMID000000141995, a genome-scale metabolic model of Chlamydia trachomatis serovar L2b (strain UCH-1/proctitis). It holds 17 reactions and 5 genes.
The model assigns no subsystems; reactions are grouped by the KEGG pathway of their KEGG reaction, so a group may be only a fragment of its pathway. Arrows are two-way because the pipeline did not curate directions.

1. R07765, EC 1.3.1.93
   H(+) + NADH(2-) + (2E)-Octadecenoyl-[acp] <-> Octadecanoyl-[acyl-carrier protein] + NAD(+)  (intracellular)
   Genes: CTLon_0355
   KEGG R07765

2. R07764, EC 4.2.1.134
   H2O + (2E)-Octadecenoyl-[acp] <-> 3-Hydroxyoctadecanoyl-[acp]  (intracellular)
   Genes: CTLon_0789
   KEGG R07764

3. R07763, EC 1.1.1.100
   H(+) + 3-Oxostearoyl-[acp] + NADPH <-> 3-Hydroxyoctadecanoyl-[acp] + NADP(+)  (intracellular)
   Genes: CTLon_0485
   KEGG R07763

4. R07759, EC 1.1.1.-, 1.1.1.211, 1.1.1.330
   H(+) + 3-oxooctadecanoyl-CoA(4-) + NADPH <-> 3-hydroxyoctadecanoyl-CoA(4-) + NADP(+)  (intracellular)
   Genes: CTLon_0485
   KEGG R07759

5. R07762, EC 2.3.1.179, 2.3.1.199, 2.3.1.41
   CO(2) + 3-Oxostearoyl-[acp] + holo-[acyl-carrier protein] <-> carboxyacetyl-[acyl-carrier protein] + palmitoyl-[acyl-carrier protein]  (intracellular)
   Genes: CTLon_0139
   KEGG R07762

6. R08273, EC 3.1.2.-
   H2O + (13Z,16Z)-Docosadi-13,16-enoyl-CoA <-> 2 H(+) + CoA + 13,16-Docosadienoic acid  (intracellular)
   Genes: CTLon_0792
   KEGG R08273

7. R08188, EC 3.1.2.-
   H(+) + CoA + nervonate <-> (Z)-15-tetracosenoyl-CoA + H2O  (intracellular)
   Genes: CTLon_0792
   KEGG R08188

8. R08187, EC 3.1.2.-
   H(+) + erucate + CoA <-> (13Z)-docos-13-enoyl-CoA + H2O  (intracellular)
   Genes: CTLon_0792
   KEGG R08187

9. R08186, EC 3.1.2.-
   H(+) + CoA + gondoate <-> (11Z)-eicos-11-enoyl-CoA + H2O  (intracellular)
   Genes: CTLon_0792
   KEGG R08186

10. R08185, EC 3.1.2.-
   H(+) + CoA + lignocerate <-> tetracosanoyl-CoA + H2O  (intracellular)
   Genes: CTLon_0792
   KEGG R08185

11. R08184, EC 3.1.2.-
   H(+) + CoA + behenate <-> behenoyl-CoA + H2O  (intracellular)
   Genes: CTLon_0792
   KEGG R08184

12. R08191, EC 3.1.2.-
   H2O + (7Z,10Z,13Z,16Z)-Docosatetraenoyl-CoA <-> 2 H(+) + CoA + adrenic acid  (intracellular)
   Genes: CTLon_0792
   KEGG R08191

13. R08190, EC 3.1.2.-
   H2O + (11Z,14Z)-icosa-11,14-dienoyl-CoA <-> H(+) + eicosadienoate + CoA  (intracellular)
   Genes: CTLon_0792
   KEGG R08190

14. R08189, EC 3.1.2.-
   H2O + (7Z,10Z,13Z,16Z,19Z)-Docosapentaenoyl-CoA <-> 2 H(+) + CoA + all-cis-7,10,13,16,19-docosapentaenoate  (intracellular)
   Genes: CTLon_0792
   KEGG R08189

15. R08192, EC 3.1.2.-
   H2O + eicosatrienoyl-CoA <-> H(+) + CoA + eicosatrienoate  (intracellular)
   Genes: CTLon_0792
   KEGG R08192

16. Stearoyl-CoA hydrolase, EC 3.1.2.2, 3.1.2.20
   H2O + stearoyl-CoA(4-) <-> H(+) + CoA + stearate  (intracellular)
   KEGG R08174

17. Palmitoyl-CoA hydrolase, EC 3.1.2.2, 3.1.2.22
   H2O + palmitoyl-CoA <-> H(+) + palmitate + CoA  (intracellular)
   KEGG R01274